A KEGG organism pathway
Organism: Candidatus Nanosynbacter sp. TM7-008 (Prokaryotes > Bacteria > Bacteria incertae sedis > Nanosynbacter)
Derived from the reference map by orthology, which does not show that the pathway is active here.
Only part of this genome's gene assignments is listed here.

Reaction sequence 1 (genes listed for only part of it):
Step 1: ADP => dADP. Reaction R02017.
Step 2: dADP <=> dATP. ATP + dADP <=> ADP + dATP (R01137, EC 2.7.4.6). Catalysed by nucleoside-diphosphate kinase: LRM48_000555.
Step 3: New starting compound: GDP => dGDP. Reaction R02019.
Step 4: dGDP <=> dGTP. ATP + dGDP <=> ADP + dGTP (R01857, EC 2.7.4.6). Catalysed by nucleoside-diphosphate kinase: LRM48_000555.
Step 5: New starting compound: CDP => dCDP. Reaction R02024.
Step 6: dCDP <=> dCTP. ATP + dCDP <=> ADP + dCTP (R02326, EC 2.7.4.6). Catalysed by nucleoside-diphosphate kinase: LRM48_000555.
Step 7: New starting compound: UDP <=> dUDP. Reaction R02018.
Step 8: dUDP <=> dUTP. ATP + dUDP <=> ADP + dUTP (R02331, EC 2.7.4.6). Catalysed by nucleoside-diphosphate kinase: LRM48_000555.

Reaction sequence 2 (genes listed for only part of it):
Step 1: UMP <=> UDP. ATP + UMP <=> ADP + UDP (R00158, EC 2.7.4.22). Catalysed by uridylate kinase: pyrH (LRM48_000275).
Step 2: UDP <=> UTP. ATP + UDP <=> ADP + UTP (R00156, EC 2.7.4.6). Catalysed by nucleoside-diphosphate kinase: LRM48_000555.
Step 3: UTP => CTP. Reaction R00571 or R00573.
Step 4: CTP <=> CDP. ATP + CDP <=> ADP + CTP (R00570, EC 2.7.4.6). Catalysed by nucleoside-diphosphate kinase: LRM48_000555.

Further reactions:
dTMP => dTDP. ATP + dTMP <=> ADP + dTDP (R02094, EC 2.7.4.9). Catalysed by dTMP kinase: tmk (LRM48_002265).
dTDP <=> dTTP. ATP + dTDP <=> ADP + dTTP (R02093, EC 2.7.4.6). Catalysed by nucleoside-diphosphate kinase: LRM48_000555.
ADP <=> ATP. ATP + NDP <=> ADP + Nucleoside triphosphate (R00331, EC 2.7.4.6). Catalysed by nucleoside-diphosphate kinase: LRM48_000555.
GDP <=> GTP. ATP + GDP <=> ADP + GTP (R00330, EC 2.7.4.6). Catalysed by nucleoside-diphosphate kinase: LRM48_000555.
Hypoxanthine => IMP. IMP + Diphosphate <=> Hypoxanthine + 5-Phospho-alpha-D-ribose 1-diphosphate (R01132, EC 2.4.2.8). Catalysed by hypoxanthine phosphoribosyltransferase: hpt (LRM48_001120).
Guanine => GMP. GMP + Diphosphate <=> Guanine + 5-Phospho-alpha-D-ribose 1-diphosphate (R01229, EC 2.4.2.8). Catalysed by hypoxanthine phosphoribosyltransferase: hpt.
dUMP => dUDP. ATP + dUMP <=> ADP + dUDP (R02098, EC 2.7.4.9). Catalysed by dTMP kinase: tmk.
Xanthine => Xanthosine 5'-phosphate. Xanthosine 5'-phosphate + Diphosphate <=> Xanthine + 5-Phospho-alpha-D-ribose 1-diphosphate (R02142, EC 2.4.2.8). Catalysed by hypoxanthine phosphoribosyltransferase: hpt.
dIDP <=> dITP. ATP + dIDP <=> ADP + dITP (R03530, EC 2.7.4.6). Catalysed by nucleoside-diphosphate kinase: LRM48_000555.
IDP <=> ITP. ATP + IDP <=> ADP + ITP (R00722, EC 2.7.4.6). Catalysed by nucleoside-diphosphate kinase: LRM48_000555.

This pathway is Nucleotide metabolism - Candidatus Nanosynbacter sp. TM7-008.
KEGG pathway nant01232
Class: Pathway map
